One subsystem of bin_38 (msysbio/microbetag), a genome-scale metabolic model of an organism or community that the file does not name: 5 reactions and 6 genes.
The model file names no subsystems; reactions are grouped by the subsystem or pathway that their identifiers have in BiGG, VMH, KEGG or MetaCyc, so a group may be only a fragment of its pathway.

1. Adenylate kinase (Inorganic triphosphate), EC 2.7.4.3
   AMP + Inorganic triphosphate <-> ADP + Diphosphate  (cytosol)
   Genes: scnpilot_p_inoc_scaffold_38_63176_63739__

2. CMP deaminase, EC 3.5.4.12
   CMP + H2O + H+ -> Ammonium + UMP  (cytosol)
   Genes: scnpilot_p_inoc_scaffold_394_173470_174030__

3. CTP synthase  NH3, EC 6.3.4.2
   ATP + Ammonium + UTP -> ADP + CTP + 2 H+ + Phosphate  (cytosol)
   Genes: scnpilot_p_inoc_scaffold_24_218803_220467__

4. Glutamyl-tRNA synthetase
   ATP + L-Glutamate + TRNA (Glu) -> AMP + L-Glutamyl-tRNA(Glu) + Diphosphate  (cytosol)
   Genes: scnpilot_p_inoc_scaffold_24_100433_101317__

5. 5-Methylcytosine aminohydrolase, EC 3.5.4.1
   5-Methylcytosine + H2O + H+ -> Ammonium + Thymine  (cytosol)
   Genes: scnpilot_p_inoc_scaffold_211_172455_172967__ or scnpilot_p_inoc_scaffold_360_49411_50589__

Subsystem: Nucleotide Metabolism